# Metabolic pathways - Listeria marthii (part 2 of 6)
KEGG pathway lmar01100
Organism: Listeria marthii (Prokaryotes > Bacteria > Bacilli > Listeria)
Projected from a reference pathway through KEGG orthologs, so not all of it need apply to this organism.

## Glycolysis (Embden-Meyerhof pathway), glucose => pyruvate (module M00001, complete in this genome)
9) 2-Phospho-D-glycerate <=> Phosphoenolpyruvate. 2-Phospho-D-glycerate <=> Phosphoenolpyruvate + H2O (R00658, EC 4.2.1.11). Catalysed by enolase 1/2/3: eno (LAX80_011850).
10) Phosphoenolpyruvate <=> Pyruvate. ATP + Pyruvate <=> ADP + Phosphoenolpyruvate (R00200, EC 2.7.1.40). Catalysed by pyruvate kinase: pyk (LAX80_007520).

## Lysine biosynthesis, acetyl-DAP pathway, aspartate => lysine (module M00525, complete in this genome)
1) L-Aspartate <=> 4-Phospho-L-aspartate. ATP + L-Aspartate <=> ADP + 4-Phospho-L-aspartate (R00480, EC 2.7.2.4). Catalysed by aspartate kinase: LAX80_005740, dapG (LAX80_006840), LAX80_011455.
2) 4-Phospho-L-aspartate <=> L-Aspartate 4-semialdehyde. L-Aspartate 4-semialdehyde + Orthophosphate + NADP+ <=> 4-Phospho-L-aspartate + NADPH + H+ (R02291, EC 1.2.1.11). Catalysed by aspartate-semialdehyde dehydrogenase: LAX80_006845.
3) L-Aspartate 4-semialdehyde <=> (2S,4S)-4-Hydroxy-2,3,4,5-tetrahydrodipicolinate. L-Aspartate 4-semialdehyde + Pyruvate <=> (2S,4S)-4-Hydroxy-2,3,4,5-tetrahydrodipicolinate + H2O (R10147, EC 4.3.3.7). Catalysed by 4-hydroxy-tetrahydrodipicolinate synthase: dapA (LAX80_006835).
4) (2S,4S)-4-Hydroxy-2,3,4,5-tetrahydrodipicolinate <=> 2,3,4,5-Tetrahydrodipicolinate. 2,3,4,5-Tetrahydrodipicolinate + NAD+ + H2O <=> (2S,4S)-4-Hydroxy-2,3,4,5-tetrahydrodipicolinate + NADH + H+ (R04198, EC 1.17.1.8). Catalysed by 4-hydroxy-tetrahydrodipicolinate reductase: dapB (LAX80_009375). Alternatively: 2,3,4,5-Tetrahydrodipicolinate + NADP+ + H2O <=> (2S,4S)-4-Hydroxy-2,3,4,5-tetrahydrodipicolinate + NADPH + H+ (R04199, EC 1.17.1.8). Catalysed by 4-hydroxy-tetrahydrodipicolinate reductase: dapB.
5) 2,3,4,5-Tetrahydrodipicolinate <=> N-Acetyl-L-2-amino-6-oxopimelate. 2,3,4,5-Tetrahydrodipicolinate + Acetyl-CoA + H2O <=> N-Acetyl-L-2-amino-6-oxopimelate + CoA (R04364, EC 2.3.1.89). Catalysed by tetrahydrodipicolinate N-acetyltransferase: dapD (LAX80_004690).
6) N-Acetyl-L-2-amino-6-oxopimelate <=> N6-Acetyl-LL-2,6-diaminoheptanedioate. N6-Acetyl-LL-2,6-diaminoheptanedioate + 2-Oxoglutarate <=> N-Acetyl-L-2-amino-6-oxopimelate + L-Glutamate (R04467, EC 2.6.1.-). Catalysed by aminotransferase: LAX80_004665.
7) N6-Acetyl-LL-2,6-diaminoheptanedioate <=> LL-2,6-Diaminoheptanedioate. N6-Acetyl-LL-2,6-diaminoheptanedioate + H2O <=> Acetate + LL-2,6-Diaminoheptanedioate (R02733, EC 3.5.1.47). Catalysed by N-acetyldiaminopimelate deacetylase: LAX80_004695.
8) LL-2,6-Diaminoheptanedioate <=> meso-2,6-Diaminoheptanedioate (R02735, EC 5.1.1.7). Catalysed by diaminopimelate epimerase: dapF (LAX80_009855).
9) meso-2,6-Diaminoheptanedioate <=> L-Lysine. meso-2,6-Diaminoheptanedioate <=> L-Lysine + CO2 (R00451, EC 4.1.1.20). Catalysed by diaminopimelate decarboxylase: lysA (LAX80_009600).

## Methionine biosynthesis, aspartate => homoserine => methionine (module M00017, complete in this genome)
1) L-Aspartate <=> 4-Phospho-L-aspartate. Reaction R00480 (LAX80_005740, dapG, LAX80_011455), as in step 1 of module M00525.
2) 4-Phospho-L-aspartate <=> L-Aspartate 4-semialdehyde. Reaction R02291 (LAX80_006845), as in step 2 of module M00525.
3) L-Aspartate 4-semialdehyde <=> L-Homoserine. L-Homoserine + NAD+ <=> L-Aspartate 4-semialdehyde + NADH + H+ (R01773, EC 1.1.1.3). Catalysed by homoserine dehydrogenase: LAX80_012330. Alternatively: L-Homoserine + NADP+ <=> L-Aspartate 4-semialdehyde + NADPH + H+ (R01775, EC 1.1.1.3). Catalysed by homoserine dehydrogenase: LAX80_012330.
4) L-Homoserine <=> O-Succinyl-L-homoserine. Succinyl-CoA + L-Homoserine <=> CoA + O-Succinyl-L-homoserine (R01777, EC 2.3.1.46). Catalysed by homoserine O-acetyltransferase/O-succinyltransferase: metX (LAX80_002665).
5) O-Succinyl-L-homoserine <=> L-Cystathionine. O-Succinyl-L-homoserine + L-Cysteine <=> L-Cystathionine + Succinate (R03260, EC 2.5.1.48). Catalysed by cystathionine gamma-synthase: LAX80_008065.
6) From the product of step 3: L-Homoserine <=> O-Phospho-L-homoserine. ATP + L-Homoserine <=> ADP + O-Phospho-L-homoserine (R01771, EC 2.7.1.39). Catalysed by homoserine kinase: thrB (LAX80_012320).
7) O-Phospho-L-homoserine <=> L-Cystathionine. Reaction R13363. No gene is listed for this step.
8) L-Cystathionine <=> L-Homocysteine. L-Cystathionine + H2O <=> L-Homocysteine + Ammonia + Pyruvate (R01286, EC 4.4.1.13). Catalysed by cysteine-S-conjugate beta-lyase: metC (LAX80_008060); cysteine-S-conjugate beta-lyase: LAX80_011435.
9) L-Homocysteine <=> L-Methionine. 5-Methyltetrahydrofolate + L-Homocysteine <=> Tetrahydrofolate + L-Methionine (R00946, EC 2.1.1.13). Catalysed by methionine synthase / methylenetetrahydrofolate reductase (NADH): LAX80_008055. Alternatively: 5-Methyltetrahydropteroyltri-L-glutamate + L-Homocysteine <=> Tetrahydropteroyltri-L-glutamate + L-Methionine (R04405, EC 2.1.1.14). Catalysed by 5-methyltetrahydropteroyltriglutamate--homocysteine methyltransferase: metE (LAX80_008070).

## Menaquinone biosynthesis, chorismate (+ polyprenyl-PP) => menaquinol (module M00116, complete in this genome)
1) Chorismate <=> Isochorismate (R01717, EC 5.4.4.2). Catalysed by menaquinone-specific isochorismate synthase: LAX80_008045.
2) Isochorismate <=> 2-Succinyl-5-enolpyruvyl-6-hydroxy-3-cyclohexene-1-carboxylate. Isochorismate + 2-Oxoglutarate <=> 2-Succinyl-5-enolpyruvyl-6-hydroxy-3-cyclohexene-1-carboxylate + CO2 (R08165, EC 2.2.1.9). Catalysed by 2-succinyl-5-enolpyruvyl-6-hydroxy-3-cyclohexene-1-carboxylate synthase: menD (LAX80_008040).
3) 2-Succinyl-5-enolpyruvyl-6-hydroxy-3-cyclohexene-1-carboxylate <=> (1R,6R)-6-Hydroxy-2-succinylcyclohexa-2,4-diene-1-carboxylate. 2-Succinyl-5-enolpyruvyl-6-hydroxy-3-cyclohexene-1-carboxylate <=> (1R,6R)-6-Hydroxy-2-succinylcyclohexa-2,4-diene-1-carboxylate + Pyruvate (R08166, EC 4.2.99.20). Catalysed by 2-succinyl-6-hydroxy-2,4-cyclohexadiene-1-carboxylate synthase: menH (LAX80_008035).
4) (1R,6R)-6-Hydroxy-2-succinylcyclohexa-2,4-diene-1-carboxylate <=> 2-Succinylbenzoate. 2-Succinylbenzoate + H2O <=> (1R,6R)-6-Hydroxy-2-succinylcyclohexa-2,4-diene-1-carboxylate (R04031, EC 4.2.1.113). Catalysed by o-succinylbenzoate synthase: menC (LAX80_012190).
5) 2-Succinylbenzoate <=> 2-Succinylbenzoyl-CoA. ATP + 2-Succinylbenzoate + CoA <=> AMP + Diphosphate + 2-Succinylbenzoyl-CoA (R04030, EC 6.2.1.26). Catalysed by o-succinylbenzoate---CoA ligase: LAX80_008025.
6) 2-Succinylbenzoyl-CoA <=> 1,4-Dihydroxy-2-naphthoyl-CoA. 2-Succinylbenzoyl-CoA <=> 1,4-Dihydroxy-2-naphthoyl-CoA + H2O (R07263, EC 4.1.3.36). Catalysed by naphthoate synthase: menB (LAX80_008030).
7) 1,4-Dihydroxy-2-naphthoyl-CoA <=> 1,4-Dihydroxy-2-naphthoate. 1,4-Dihydroxy-2-naphthoyl-CoA + H2O <=> 1,4-Dihydroxy-2-naphthoate + CoA (R07262, EC 3.1.2.28). Catalysed by 1,4-dihydroxy-2-naphthoyl-CoA hydrolase: menI (LAX80_011510).
8) 1,4-Dihydroxy-2-naphthoate + all-trans-Polyprenyl diphosphate <=> Demethylmenaquinol. all-trans-Polyprenyl diphosphate + 1,4-Dihydroxy-2-naphthoate <=> Demethylmenaquinol + Diphosphate + CO2 (R10757, EC 2.5.1.74). Catalysed by 1,4-dihydroxy-2-naphthoate polyprenyltransferase: LAX80_008050.
9) Demethylmenaquinol <=> Menaquinol. Demethylmenaquinol + S-Adenosyl-L-methionine <=> Menaquinol + S-Adenosyl-L-homocysteine (R09736, EC 2.1.1.163). Catalysed by demethylmenaquinone methyltransferase / 2-methoxy-6-polyprenyl-1,4-benzoquinol methylase: menG (LAX80_009495).

## C5 isoprenoid biosynthesis, non-mevalonate pathway (module M00096, complete in this genome)
1) D-Glyceraldehyde 3-phosphate + Pyruvate <=> 1-Deoxy-D-xylulose 5-phosphate. Pyruvate + D-Glyceraldehyde 3-phosphate <=> 1-Deoxy-D-xylulose 5-phosphate + CO2 (R05636, EC 2.2.1.7). Catalysed by 1-deoxy-D-xylulose-5-phosphate synthase: dxs (LAX80_006480).
2) 1-Deoxy-D-xylulose 5-phosphate <=> 2-C-Methyl-D-erythritol 4-phosphate. 2-C-Methyl-D-erythritol 4-phosphate + NADP+ <=> 1-Deoxy-D-xylulose 5-phosphate + NADPH + H+ (R05688, EC 1.1.1.267). Catalysed by 1-deoxy-D-xylulose-5-phosphate reductoisomerase: LAX80_006240.
3) 2-C-Methyl-D-erythritol 4-phosphate <=> 4-(Cytidine 5'-diphospho)-2-C-methyl-D-erythritol. 2-C-Methyl-D-erythritol 4-phosphate + CTP <=> 4-(Cytidine 5'-diphospho)-2-C-methyl-D-erythritol + Diphosphate (R05633, EC 2.7.7.60). Catalysed by 2-C-methyl-D-erythritol 4-phosphate cytidylyltransferase: ispD (LAX80_001125).
4) 4-(Cytidine 5'-diphospho)-2-C-methyl-D-erythritol <=> 2-Phospho-4-(cytidine 5'-diphospho)-2-C-methyl-D-erythritol. 4-(Cytidine 5'-diphospho)-2-C-methyl-D-erythritol + ATP <=> 2-Phospho-4-(cytidine 5'-diphospho)-2-C-methyl-D-erythritol + ADP (R05634, EC 2.7.1.148). Catalysed by 4-diphosphocytidyl-2-C-methyl-D-erythritol kinase: ispE (LAX80_000860).
5) 2-Phospho-4-(cytidine 5'-diphospho)-2-C-methyl-D-erythritol <=> 2-C-Methyl-D-erythritol 2,4-cyclodiphosphate. 2-Phospho-4-(cytidine 5'-diphospho)-2-C-methyl-D-erythritol <=> 2-C-Methyl-D-erythritol 2,4-cyclodiphosphate + CMP (R05637, EC 4.6.1.12). Catalysed by 2-C-methyl-D-erythritol 2,4-cyclodiphosphate synthase: ispF (LAX80_001130).
6) 2-C-Methyl-D-erythritol 2,4-cyclodiphosphate <=> 1-Hydroxy-2-methyl-2-butenyl 4-diphosphate. 2-C-Methyl-D-erythritol 2,4-cyclodiphosphate + 2 Reduced ferredoxin <=> 1-Hydroxy-2-methyl-2-butenyl 4-diphosphate + H2O + 2 Oxidized ferredoxin (R08689, EC 1.17.7.1). Catalysed by (E)-4-hydroxy-3-methylbut-2-enyl-diphosphate synthase: ispG (LAX80_006865). Alternatively: 1-Hydroxy-2-methyl-2-butenyl 4-diphosphate + H2O + Oxidized flavodoxin <=> 2-C-Methyl-D-erythritol 2,4-cyclodiphosphate + Reduced flavodoxin (R10859, EC 1.17.7.3). Catalysed by (E)-4-hydroxy-3-methylbut-2-enyl-diphosphate synthase: ispG.
7) 1-Hydroxy-2-methyl-2-butenyl 4-diphosphate <=> Isopentenyl diphosphate. 1-Hydroxy-2-methyl-2-butenyl 4-diphosphate + 2 Reduced ferredoxin + 2 H+ <=> Isopentenyl diphosphate + 2 Oxidized ferredoxin + H2O (R05884, EC 1.17.7.4). Catalysed by 4-hydroxy-3-methylbut-2-en-1-yl diphosphate reductase: LAX80_006915.
8) Isopentenyl diphosphate <=> Dimethylallyl diphosphate (R01123, EC 5.3.3.2). Catalysed by isopentenyl-diphosphate Delta-isomerase: fni (LAX80_006575).

## Heme biosynthesis, bacteria, glutamyl-tRNA => coproporphyrin III => heme (module M00926, complete in this genome)
1) L-Glutamyl-tRNA(Glu) <=> (S)-4-Amino-5-oxopentanoate. L-Glutamyl-tRNA(Glu) + NADPH + H+ <=> (S)-4-Amino-5-oxopentanoate + tRNA(Glu) + NADP+ (R04109, EC 1.2.1.70). Catalysed by glutamyl-tRNA reductase: hemA (LAX80_007455).
2) (S)-4-Amino-5-oxopentanoate <=> 5-Aminolevulinate. 5-Aminolevulinate <=> (S)-4-Amino-5-oxopentanoate (R02272, EC 5.4.3.8). Catalysed by glutamate-1-semialdehyde 2,1-aminomutase: hemL (LAX80_007435), LAX80_008210.
3) 5-Aminolevulinate <=> Porphobilinogen. 2 5-Aminolevulinate <=> Porphobilinogen + 2 H2O (R00036, EC 4.2.1.24). Catalysed by porphobilinogen synthase: hemB (LAX80_007440).
4) Porphobilinogen <=> Hydroxymethylbilane. 4 Porphobilinogen + H2O <=> Hydroxymethylbilane + 4 Ammonia (R00084, EC 2.5.1.61). Catalysed by hydroxymethylbilane synthase: hemC (LAX80_007450).
5) Hydroxymethylbilane <=> Uroporphyrinogen III. Hydroxymethylbilane <=> Uroporphyrinogen III + H2O (R03165, EC 4.2.1.75). Catalysed by uroporphyrinogen-III synthase: LAX80_007445; uroporphyrinogen III methyltransferase / synthase: cobA.
6) Uroporphyrinogen III <=> Coproporphyrinogen III. Uroporphyrinogen III <=> Coproporphyrinogen III + 4 CO2 (R03197, EC 4.1.1.37). Catalysed by uroporphyrinogen decarboxylase: hemE (LAX80_010860).
7) Coproporphyrinogen III <=> Coproporphyrin III. Coproporphyrinogen III + 3 Oxygen <=> Coproporphyrin III + 3 Hydrogen peroxide (R04178, EC 1.3.3.15). Catalysed by protoporphyrinogen/coproporphyrinogen III oxidase: LAX80_004015.
8) Coproporphyrin III <=> Fe-coproporphyrin III. Fe-coproporphyrin III + 2 H+ <=> Coproporphyrin III + Fe2+ (R11329, EC 4.99.1.9). Catalysed by protoporphyrin/coproporphyrin ferrochelatase: hemH (LAX80_010855).
9) Fe-coproporphyrin III <=> Heme. Fe-coproporphyrin III + 2 Hydrogen peroxide <=> Heme + 2 CO2 + 4 H2O (R11522, EC 1.3.98.5). Catalysed by hydrogen peroxide-dependent heme synthase: LAX80_010355.

## Deoxyribonucleotide biosynthesis, ADP/GDP/CDP/UDP => dATP/dGTP/dCTP/dUTP (module M00053, complete in this genome)
1) ADP <=> dADP. dADP + Thioredoxin disulfide + H2O <=> Thioredoxin + ADP (R02017, EC 1.17.4.1). Catalysed by ribonucleoside-diphosphate reductase alpha chain: LAX80_010595; ribonucleoside-diphosphate reductase beta chain: LAX80_010590.
2) dADP <=> dATP. ATP + dADP <=> ADP + dATP (R01137, EC 2.7.4.6). Catalysed by nucleoside-diphosphate kinase: ndk (LAX80_009485).
3) New starting compound: GDP <=> dGDP. dGDP + Thioredoxin disulfide + H2O <=> GDP + Thioredoxin (R02019, EC 1.17.4.1). Catalysed by ribonucleoside-diphosphate reductase alpha chain: LAX80_010595; ribonucleoside-diphosphate reductase beta chain: LAX80_010590.
4) dGDP <=> dGTP. ATP + dGDP <=> ADP + dGTP (R01857, EC 2.7.4.6). Catalysed by nucleoside-diphosphate kinase: ndk.
5) New starting compound: CDP <=> dCDP. dCDP + Thioredoxin disulfide + H2O <=> Thioredoxin + CDP (R02024, EC 1.17.4.1). Catalysed by ribonucleoside-diphosphate reductase alpha chain: LAX80_010595; ribonucleoside-diphosphate reductase beta chain: LAX80_010590.
6) dCDP <=> dCTP. ATP + dCDP <=> ADP + dCTP (R02326, EC 2.7.4.6). Catalysed by nucleoside-diphosphate kinase: ndk.
7) New starting compound: UDP <=> dUDP. dUDP + Thioredoxin disulfide + H2O <=> Thioredoxin + UDP (R02018, EC 1.17.4.1). Catalysed by ribonucleoside-diphosphate reductase alpha chain: LAX80_010595; ribonucleoside-diphosphate reductase beta chain: LAX80_010590.
8) dUDP <=> dUTP. ATP + dUDP <=> ADP + dUTP (R02331, EC 2.7.4.6). Catalysed by nucleoside-diphosphate kinase: ndk.

## Shikimate pathway, phosphoenolpyruvate + erythrose-4P => chorismate (module M00022, complete in this genome)
1) Phosphoenolpyruvate + D-Erythrose 4-phosphate <=> 2-Dehydro-3-deoxy-D-arabino-heptonate 7-phosphate. Phosphoenolpyruvate + D-Erythrose 4-phosphate + H2O <=> 2-Dehydro-3-deoxy-D-arabino-heptonate 7-phosphate + Orthophosphate (R01826, EC 2.5.1.54). Catalysed by 3-deoxy-7-phosphoheptulonate synthase / chorismate mutase: LAX80_007665.
2) 2-Dehydro-3-deoxy-D-arabino-heptonate 7-phosphate <=> 3-Dehydroquinate. 2-Dehydro-3-deoxy-D-arabino-heptonate 7-phosphate <=> 3-Dehydroquinate + Orthophosphate (R03083, EC 4.2.3.4). Catalysed by 3-dehydroquinate synthase: aroB (LAX80_009475).
3) 3-Dehydroquinate <=> 3-Dehydroshikimate. 3-Dehydroquinate <=> 3-Dehydroshikimate + H2O (R03084, EC 4.2.1.10). Catalysed by 3-dehydroquinate dehydratase I: aroD (LAX80_002255).
4) 3-Dehydroshikimate <=> Shikimate. Shikimate + NADP+ <=> 3-Dehydroshikimate + NADPH + H+ (R02413, EC 1.1.1.25). Catalysed by shikimate dehydrogenase: aroE (LAX80_007110).
5) Shikimate <=> Shikimate 3-phosphate. ATP + Shikimate <=> ADP + Shikimate 3-phosphate (R02412, EC 2.7.1.71). Catalysed by shikimate kinase: LAX80_008550.
6) Shikimate 3-phosphate <=> 5-O-(1-Carboxyvinyl)-3-phosphoshikimate. Phosphoenolpyruvate + Shikimate 3-phosphate <=> Orthophosphate + 5-O-(1-Carboxyvinyl)-3-phosphoshikimate (R03460, EC 2.5.1.19). Catalysed by 3-phosphoshikimate 1-carboxyvinyltransferase: aroA (LAX80_009455).
7) 5-O-(1-Carboxyvinyl)-3-phosphoshikimate <=> Chorismate. 5-O-(1-Carboxyvinyl)-3-phosphoshikimate <=> Chorismate + Orthophosphate (R01714, EC 4.2.3.5). Catalysed by chorismate synthase: aroC (LAX80_009480).

## Citrate cycle, first carbon oxidation, oxaloacetate => 2-oxoglutarate (module M00010, complete in this genome)
1) Oxaloacetate + Acetyl-CoA <=> Citrate. Citrate + CoA <=> Acetyl-CoA + H2O + Oxaloacetate (R00351, EC 2.3.3.5). Catalysed by 2-methylcitrate synthase: citZ (LAX80_007505).
2) Citrate <=> Isocitrate. Citrate <=> cis-Aconitate + H2O (R01325, EC 4.2.1.3). Catalysed by aconitate hydratase A / 2-methylisocitrate dehydratase: acnA (LAX80_007870). Then: Isocitrate <=> cis-Aconitate + H2O (R01900, EC 4.2.1.3). Catalysed by aconitate hydratase A / 2-methylisocitrate dehydratase: acnA. Alternatively: Citrate <=> Isocitrate (R01324, EC 4.2.1.3). Catalysed by aconitate hydratase A / 2-methylisocitrate dehydratase: acnA.
3) Isocitrate <=> 2-Oxoglutarate. Isocitrate + NADP+ <=> Oxalosuccinate + NADPH + H+ (R01899, EC 1.1.1.42). Catalysed by isocitrate dehydrogenase: icd (LAX80_007500). Then: Oxalosuccinate <=> 2-Oxoglutarate + CO2 (R00268, EC 1.1.1.42). Catalysed by isocitrate dehydrogenase: icd. Alternatively: Isocitrate + NADP+ <=> 2-Oxoglutarate + CO2 + NADPH + H+ (R00267, EC 1.1.1.42). Catalysed by isocitrate dehydrogenase: icd.

## UDP-MurNAc biosynthesis, Fru-6P => UDP-MurNAc (module M00995, complete in this genome)
1) D-Fructose 6-phosphate <=> D-Glucosamine 6-phosphate. L-Glutamine + D-Fructose 6-phosphate <=> L-Glutamate + D-Glucosamine 6-phosphate (R00768, EC 2.6.1.16). Catalysed by glutamine---fructose-6-phosphate transaminase (isomerizing): glmS (LAX80_003345).
2) D-Glucosamine 6-phosphate <=> alpha-D-Glucosamine 1-phosphate. alpha-D-Glucosamine 1-phosphate <=> D-Glucosamine 6-phosphate (R02060, EC 5.4.2.10). Catalysed by phosphoglucosamine mutase: glmM (LAX80_010380).
3) alpha-D-Glucosamine 1-phosphate <=> N-Acetyl-alpha-D-glucosamine 1-phosphate. Acetyl-CoA + alpha-D-Glucosamine 1-phosphate <=> CoA + N-Acetyl-alpha-D-glucosamine 1-phosphate (R05332, EC 2.3.1.157). Catalysed by bifunctional UDP-N-acetylglucosamine pyrophosphorylase / glucosamine-1-phosphate N-acetyltransferase: glmU (LAX80_000900).
4) N-Acetyl-alpha-D-glucosamine 1-phosphate <=> UDP-N-acetyl-alpha-D-glucosamine. UTP + N-Acetyl-alpha-D-glucosamine 1-phosphate <=> Diphosphate + UDP-N-acetyl-alpha-D-glucosamine (R00416, EC 2.7.7.23). Catalysed by bifunctional UDP-N-acetylglucosamine pyrophosphorylase / glucosamine-1-phosphate N-acetyltransferase: glmU.
5) UDP-N-acetyl-alpha-D-glucosamine <=> UDP-N-acetyl-3-(1-carboxyvinyl)-D-glucosamine. Phosphoenolpyruvate + UDP-N-acetyl-alpha-D-glucosamine <=> UDP-N-acetyl-3-(1-carboxyvinyl)-D-glucosamine + Orthophosphate (R00660, EC 2.5.1.7). Catalysed by UDP-N-acetylglucosamine 1-carboxyvinyltransferase: murA (LAX80_012220), LAX80_012350.
6) UDP-N-acetyl-3-(1-carboxyvinyl)-D-glucosamine <=> UDP-N-acetylmuramate. UDP-N-acetylmuramate + NAD+ <=> UDP-N-acetyl-3-(1-carboxyvinyl)-D-glucosamine + NADH + H+ (R03191, EC 1.3.1.98). Catalysed by UDP-N-acetylmuramate dehydrogenase: murB (LAX80_006760). Alternatively: UDP-N-acetylmuramate + NADP+ <=> UDP-N-acetyl-3-(1-carboxyvinyl)-D-glucosamine + NADPH + H+ (R03192, EC 1.3.1.98). Catalysed by UDP-N-acetylmuramate dehydrogenase: murB.

## Tryptophan biosynthesis, chorismate => tryptophan (module M00023, complete in this genome)
1) Chorismate <=> Anthranilate. Chorismate + Ammonia <=> Anthranilate + Pyruvate + H2O (R00985, EC 4.1.3.27). Catalysed by anthranilate synthase component I: trpE (LAX80_007830); anthranilate synthase component II: LAX80_007825. Alternatively: Chorismate + L-Glutamine <=> Anthranilate + Pyruvate + L-Glutamate (R00986, EC 4.1.3.27). Catalysed by anthranilate synthase component I: trpE; anthranilate synthase component II: LAX80_007825.
2) Anthranilate <=> N-(5-Phospho-D-ribosyl)anthranilate. N-(5-Phospho-D-ribosyl)anthranilate + Diphosphate <=> Anthranilate + 5-Phospho-alpha-D-ribose 1-diphosphate (R01073, EC 2.4.2.18). Catalysed by anthranilate phosphoribosyltransferase: trpD (LAX80_007820).
3) N-(5-Phospho-D-ribosyl)anthranilate <=> 1-(2-Carboxyphenylamino)-1-deoxy-D-ribulose 5-phosphate (R03509, EC 5.3.1.24). Catalysed by phosphoribosylanthranilate isomerase: LAX80_007810.
4) 1-(2-Carboxyphenylamino)-1-deoxy-D-ribulose 5-phosphate <=> Indoleglycerol phosphate. 1-(2-Carboxyphenylamino)-1-deoxy-D-ribulose 5-phosphate <=> Indoleglycerol phosphate + CO2 + H2O (R03508, EC 4.1.1.48). Catalysed by indole-3-glycerol phosphate synthase: trpC (LAX80_007815).
5) Indoleglycerol phosphate <=> L-Tryptophan. L-Serine + Indoleglycerol phosphate <=> L-Tryptophan + D-Glyceraldehyde 3-phosphate + H2O (R02722, EC 4.2.1.20). Catalysed by tryptophan synthase alpha chain: trpA (LAX80_007800); tryptophan synthase beta chain: trpB (LAX80_007805).

## Pyrimidine deoxyribonucleotide biosynthesis, UDP => dTTP (module M00938, complete in this genome)
1) UDP <=> dUDP. Reaction R02018 (LAX80_010595, LAX80_010590), as in step 7 of module M00053.
2) dUDP <=> dUTP. Reaction R02331 (ndk), as in step 8 of module M00053.
3) dUTP <=> dUMP. dUTP + H2O <=> dUMP + Diphosphate (R02100, EC 3.6.1.23). Catalysed by dUTP diphosphatase: LAX80_008240.
4) dUMP <=> dTMP. dUMP + 5,10-Methylenetetrahydrofolate <=> Dihydrofolate + dTMP (R02101, EC 2.1.1.45). Catalysed by thymidylate synthase: LAX80_009210.
5) dTMP <=> dTDP. ATP + dTMP <=> ADP + dTDP (R02094, EC 2.7.4.9). Catalysed by dTMP kinase: tmk (LAX80_013175).
6) dTDP <=> dTTP. ATP + dTDP <=> ADP + dTTP (R02093, EC 2.7.4.6). Catalysed by nucleoside-diphosphate kinase: ndk.

## Ornithine biosynthesis, glutamate => ornithine (module M00028, complete in this genome)
1) L-Glutamate <=> N-Acetyl-L-glutamate. Acetyl-CoA + L-Glutamate <=> CoA + N-Acetyl-L-glutamate (R00259, EC 2.3.1.1). Catalysed by glutamate N-acetyltransferase / amino-acid N-acetyltransferase: argJ (LAX80_007620).
2) N-Acetyl-L-glutamate <=> N-Acetyl-L-glutamate 5-phosphate. ATP + N-Acetyl-L-glutamate <=> ADP + N-Acetyl-L-glutamate 5-phosphate (R02649, EC 2.7.2.8). Catalysed by acetylglutamate kinase: argB (LAX80_007615).
3) N-Acetyl-L-glutamate 5-phosphate <=> N-Acetyl-L-glutamate 5-semialdehyde. N-Acetyl-L-glutamate 5-semialdehyde + Orthophosphate + NADP+ <=> N-Acetyl-L-glutamate 5-phosphate + NADPH + H+ (R03443, EC 1.2.1.38). Catalysed by N-acetyl-gamma-glutamyl-phosphate reductase: argC (LAX80_007625).
4) N-Acetyl-L-glutamate 5-semialdehyde <=> N-Acetylornithine. N-Acetylornithine + 2-Oxoglutarate <=> N-Acetyl-L-glutamate 5-semialdehyde + L-Glutamate (R02283, EC 2.6.1.11). Catalysed by acetylornithine/N-succinyldiaminopimelate aminotransferase: LAX80_007610.
5) N-Acetylornithine <=> L-Ornithine. N-Acetylornithine + L-Glutamate <=> L-Ornithine + N-Acetyl-L-glutamate (R02282, EC 2.3.1.35). Catalysed by glutamate N-acetyltransferase / amino-acid N-acetyltransferase: argJ.

## Guanine ribonucleotide biosynthesis, IMP => GDP,GTP (module M00050, complete in this genome)
1) IMP <=> Xanthosine 5'-phosphate. IMP + NAD+ + H2O <=> Xanthosine 5'-phosphate + NADH + H+ (R01130, EC 1.1.1.205). Catalysed by IMP dehydrogenase: LAX80_000635, guaB (LAX80_013550).
2) Xanthosine 5'-phosphate <=> GMP. ATP + Xanthosine 5'-phosphate + Ammonia <=> AMP + Diphosphate + GMP (R01230, EC 6.3.5.2). Catalysed by GMP synthase (glutamine-hydrolysing): guaA (LAX80_005045). Alternatively: ATP + Xanthosine 5'-phosphate + L-Glutamine + H2O <=> AMP + Diphosphate + GMP + L-Glutamate (R01231, EC 6.3.5.2). Catalysed by GMP synthase (glutamine-hydrolysing): guaA.
3) GMP <=> GDP. ATP + GMP <=> ADP + GDP (R00332, EC 2.7.4.8). Catalysed by guanylate kinase: gmk (LAX80_008975).
4) GDP <=> GTP. ATP + GDP <=> ADP + GTP (R00330, EC 2.7.4.6). Catalysed by nucleoside-diphosphate kinase: ndk.

## Pyrimidine ribonucleotide biosynthesis, UMP => UDP/UTP,CDP/CTP (module M00052, complete in this genome)
1) UMP <=> UDP. ATP + UMP <=> ADP + UDP (R00158, EC 2.7.4.22). Catalysed by uridylate kinase: pyrH (LAX80_006220).
2) UDP <=> UTP. ATP + UDP <=> ADP + UTP (R00156, EC 2.7.4.6). Catalysed by nucleoside-diphosphate kinase: ndk.
3) UTP <=> CTP. ATP + UTP + Ammonia <=> ADP + Orthophosphate + CTP (R00571, EC 6.3.4.2). Catalysed by CTP synthase: LAX80_012385. Alternatively: ATP + UTP + L-Glutamine + H2O <=> ADP + Orthophosphate + CTP + L-Glutamate (R00573, EC 6.3.4.2). Catalysed by CTP synthase: LAX80_012385.
4) CTP <=> CDP. ATP + CDP <=> ADP + CTP (R00570, EC 2.7.4.6). Catalysed by nucleoside-diphosphate kinase: ndk.

## NAD biosynthesis, aspartate => quinolinate => NAD (module M00115, complete in this genome)
1) L-Aspartate <=> Iminoaspartate. L-Aspartate + Oxygen <=> Iminoaspartate + Hydrogen peroxide (R00481, EC 1.4.3.16). Catalysed by L-aspartate oxidase: nadB (LAX80_009880).
2) Iminoaspartate <=> Quinolinate. Quinolinate + 2 H2O + Orthophosphate <=> Iminoaspartate + Glycerone phosphate (R04292, EC 2.5.1.72). Catalysed by quinolinate synthase: nadA (LAX80_009890).
3) Quinolinate <=> Nicotinate D-ribonucleotide. Nicotinate D-ribonucleotide + Diphosphate + CO2 <=> Quinolinate + 5-Phospho-alpha-D-ribose 1-diphosphate (R03348, EC 2.4.2.19). Catalysed by nicotinate-nucleotide pyrophosphorylase (carboxylating): nadC (LAX80_009885).
4) Nicotinate D-ribonucleotide <=> Deamino-NAD+. ATP + Nicotinate D-ribonucleotide <=> Diphosphate + Deamino-NAD+ (R03005, EC 2.7.7.18). Catalysed by nicotinate-nucleotide adenylyltransferase: LAX80_007100.
5) Deamino-NAD+ <=> NAD+. ATP + Deamino-NAD+ + Ammonia <=> AMP + Diphosphate + NAD+ (R00189, EC 6.3.1.5). Catalysed by NAD+ synthase: nadE (LAX80_005030).

## Pantothenate biosynthesis, valine/L-aspartate => pantothenate (module M00119, complete in this genome)
1) L-Valine <=> 3-Methyl-2-oxobutanoic acid. Reaction R01214 (LAX80_004525), as in step 5 of module M00019.
2) 3-Methyl-2-oxobutanoic acid <=> 2-Dehydropantoate. 5,10-Methylenetetrahydrofolate + 3-Methyl-2-oxobutanoic acid + H2O <=> Tetrahydrofolate + 2-Dehydropantoate (R01226, EC 2.1.2.11). Catalysed by 3-methyl-2-oxobutanoate hydroxymethyltransferase: panB (LAX80_009350).
3) 2-Dehydropantoate <=> (R)-Pantoate. (R)-Pantoate + NADP+ <=> 2-Dehydropantoate + NADPH + H+ (R02472, EC 1.1.1.169). Catalysed by 2-dehydropantoate 2-reductase: LAX80_009985.
4) New starting compound: L-Aspartate <=> beta-Alanine. L-Aspartate <=> beta-Alanine + CO2 (R00489, EC 4.1.1.11, 4.1.1.15). Catalysed by aspartate 1-decarboxylase: LAX80_009340; glutamate decarboxylase: LAX80_011310, LAX80_011735.
5) (R)-Pantoate + beta-Alanine <=> Pantothenate. ATP + (R)-Pantoate + beta-Alanine <=> AMP + Diphosphate + Pantothenate (R02473, EC 6.3.2.1). Catalysed by pantoate--beta-alanine ligase: panC (LAX80_009345).

## Coenzyme A biosynthesis, pantothenate => CoA (module M00120, complete in this genome)
1) Pantothenate <=> D-4'-Phosphopantothenate. ATP + Pantothenate <=> ADP + D-4'-Phosphopantothenate (R03018, EC 2.7.1.33). Catalysed by type I pantothenate kinase: coaA (LAX80_004225); type III pantothenate kinase: LAX80_000980.
2) D-4'-Phosphopantothenate <=> (R)-4'-Phosphopantothenoyl-L-cysteine. CTP + D-4'-Phosphopantothenate + L-Cysteine <=> CMP + Diphosphate + (R)-4'-Phosphopantothenoyl-L-cysteine (R04231, EC 6.3.2.5). Catalysed by phosphopantothenoylcysteine decarboxylase / phosphopantothenate---cysteine ligase: coaBC (LAX80_008965).
3) (R)-4'-Phosphopantothenoyl-L-cysteine <=> Pantetheine 4'-phosphate. (R)-4'-Phosphopantothenoyl-L-cysteine <=> Pantetheine 4'-phosphate + CO2 (R03269, EC 4.1.1.36). Catalysed by phosphopantothenoylcysteine decarboxylase / phosphopantothenate---cysteine ligase: coaBC.
4) Pantetheine 4'-phosphate <=> Dephospho-CoA. ATP + Pantetheine 4'-phosphate <=> Diphosphate + Dephospho-CoA (R03035, EC 2.7.7.3). Catalysed by pantetheine-phosphate adenylyltransferase: coaD (LAX80_010015).
5) Dephospho-CoA <=> CoA. ATP + Dephospho-CoA <=> ADP + CoA (R00130, EC 2.7.1.24). Catalysed by dephospho-CoA kinase: coaE (LAX80_007485).

## Molybdenum cofactor biosynthesis, GTP => molybdenum cofactor (module M00880, complete in this genome)
1) GTP <=> (8S)-3',8-Cyclo-7,8-dihydroguanosine 5'-triphosphate. GTP + S-Adenosyl-L-methionine + Reduced acceptor <=> (8S)-3',8-Cyclo-7,8-dihydroguanosine 5'-triphosphate + 5'-Deoxyadenosine + L-Methionine + Acceptor (R09394, EC 4.1.99.22). Catalysed by GTP 3',8-cyclase: moaA (LAX80_004835).
2) (8S)-3',8-Cyclo-7,8-dihydroguanosine 5'-triphosphate <=> Precursor Z. (8S)-3',8-Cyclo-7,8-dihydroguanosine 5'-triphosphate + H2O <=> Precursor Z + Diphosphate (R11372, EC 4.6.1.17). Catalysed by cyclic pyranopterin monophosphate synthase: moaC (LAX80_004830).
3) Precursor Z <=> Molybdopterin. Precursor Z + 2 Thiocarboxy-[sulfur-carrier protein] <=> Molybdopterin + 2 Sulfur-carrier protein (R09395, EC 2.8.1.12). Catalysed by molybdopterin synthase catalytic subunit: LAX80_004820.
4) Molybdopterin <=> Adenylated molybdopterin. ATP + Molybdopterin <=> Diphosphate + Adenylated molybdopterin (R09726, EC 2.7.7.75). Catalysed by molybdopterin adenylyltransferase: LAX80_004840.
5) Adenylated molybdopterin <=> Molybdoenzyme molybdenum cofactor. Adenylated molybdopterin + Molybdate <=> Molybdoenzyme molybdenum cofactor + AMP + H2O (R09735, EC 2.10.1.1). Catalysed by molybdopterin molybdotransferase: LAX80_004810.

## Adenine ribonucleotide biosynthesis, IMP => ADP,ATP (module M00049, complete in this genome)
1) IMP <=> N6-(1,2-Dicarboxyethyl)-AMP. GTP + IMP + L-Aspartate <=> GDP + Orthophosphate + N6-(1,2-Dicarboxyethyl)-AMP (R01135, EC 6.3.4.4). Catalysed by adenylosuccinate synthase: LAX80_000270.
2) N6-(1,2-Dicarboxyethyl)-AMP <=> AMP. N6-(1,2-Dicarboxyethyl)-AMP <=> Fumarate + AMP (R01083, EC 4.3.2.2). Catalysed by adenylosuccinate lyase: purB.
3) AMP <=> ADP. ATP + AMP <=> 2 ADP (R00127, EC 2.7.4.3). Catalysed by adenylate kinase: LAX80_012725.
4) ADP <=> ATP. ATP + NDP <=> ADP + Nucleoside triphosphate (R00331, EC 2.7.4.6). Catalysed by nucleoside-diphosphate kinase: ndk.

## C1-unit interconversion, prokaryotes (module M00140, complete in this genome)
1) Tetrahydrofolate <=> 5,10-Methylenetetrahydrofolate. 5,10-Methylenetetrahydrofolate + Glycine + H2O <=> Tetrahydrofolate + L-Serine (R00945, EC 2.1.2.1). Catalysed by glycine hydroxymethyltransferase: LAX80_012290.
2) 5,10-Methylenetetrahydrofolate <=> 5,10-Methenyltetrahydrofolate. 5,10-Methylenetetrahydrofolate + NADP+ <=> 5,10-Methenyltetrahydrofolate + NADPH (R01220, EC 1.5.1.5). Catalysed by methylenetetrahydrofolate dehydrogenase (NADP+) / methenyltetrahydrofolate cyclohydrolase: folD (LAX80_006455).
3) 5,10-Methenyltetrahydrofolate <=> 10-Formyltetrahydrofolate. 5,10-Methenyltetrahydrofolate + H2O <=> 10-Formyltetrahydrofolate + H+ (R01655, EC 3.5.4.9). Catalysed by methylenetetrahydrofolate dehydrogenase (NADP+) / methenyltetrahydrofolate cyclohydrolase: folD.
4) 10-Formyltetrahydrofolate <=> Tetrahydrofolate. Tetrahydrofolate + Formate + ATP <=> ADP + Orthophosphate + 10-Formyltetrahydrofolate (R00943, EC 6.3.4.3). Catalysed by formate--tetrahydrofolate ligase: LAX80_009220.

## Glycine cleavage system (module M00621, complete in this genome)
1) Glycine + Lipoylprotein <=> [Protein]-S8-aminomethyldihydrolipoyllysine + CO2 (R03425, EC 1.4.4.2). Catalysed by glycine cleavage system P protein (glycine dehydrogenase) subunit 1: gcvPA (LAX80_006400); glycine cleavage system P protein (glycine dehydrogenase) subunit 2: gcvPB (LAX80_006405).
